One subsystem of bin_004 (David-Lee86/min-com-choc), a genome-scale metabolic model of an organism or community that the file does not name: 4 reactions and 3 genes.

1. RXN-20456
   NADPH + H2O -> (R)-NADPHX  (cytosol)

2. (6R)-6beta-hydroxy-1,4,5,6-tetrahydronicotinamide-adenine-dinucleotide-phosphate 6-epimerase
   (R)-NADPHX -> (S)-NADPHX  (cytosol)
   Genes: (bin_004_contig5_166297_166950_+) or (bin_004_contig1_44354_44665_-) or (bin_004_contig1_44662_45186_-)

3. (6S)-6beta-hydroxy-1,4,5,6-tetrahydronicotinamide-adenine-dinucleotide-phosphate hydro-lyase (ADP-hydrolysing; NADPH-forming)
   (S)-NADPHX + ADP -> NADPH + AMP + phosphate + H+  (cytosol)
   Genes: (bin_004_contig1_44354_44665_-) or (bin_004_contig1_44662_45186_-)

4. RXN-20457
   NADPH + H2O -> (S)-NADPHX  (cytosol)

Genes: bin_004_contig5_166297_166950_+, bin_004_contig1_44354_44665_-, bin_004_contig1_44662_45186_-

Subsystem: NADPH repair (prokaryotes)